One subsystem of AGORA2 Acinetobacter baumannii AB 515 8, a genome-scale metabolic model of Acinetobacter baumannii AB 515 8, version 2.01: 7 reactions and 11 genes.

1. (5-Glutamyl)-peptide:amino-acid 5-glutamyltransferase, EC 2.3.2.2
   L-3-Cyanoalanine + L-glutamate + proton <=> gamma-Glutamyl-beta-cyanoalanine + Water  (cytosol)
   Genes: B761_RS0100935

2. (5-Glutamyl)-peptide:amino-acid 5-glutamyltransferase, EC 2.3.2.2
   L-3-Cyanoalanine + L-glutamate + 2 proton => gamma-Glutamyl-3-aminopropiononitrile + Carbon dioxide + Water  (cytosol)
   Genes: B761_RS0100935

3. Alanyl Aminopeptidase (Cys-Gly), EC 3.4.11.1, 3.4.11.2, 3.4.11.23, 3.4.13.-, 3.4.13.18
   L-cysteinylglycine + Water => L-cysteine + Glycine  (cytosol)
   Genes: (B761_RS0115580 or B761_RS0117750) or B761_RS0104635 or (B761_RS0115435 or B761_RS0108420) or B761_RS0112745

4. Gamma-Glutamylcysteine Synthetase, EC 6.3.2.2
   ATP + L-cysteine + L-glutamate => ADP + gamma-L-Glutamyl-L-cysteine + proton + hydrogenphosphate  (cytosol)
   Genes: B761_RS0103540

5. Glutathione Synthetase, EC 6.3.2.3
   ATP + gamma-L-Glutamyl-L-cysteine + Glycine => ADP + Reduced glutathione + proton + hydrogenphosphate  (cytosol)
   Genes: B761_RS0120275

6. Glutathione Peroxidase, EC 1.11.1.9
   2 Reduced glutathione + Hydrogen peroxide => Oxidized glutathione + 2 Water  (cytosol)
   Genes: B761_RS0109870 or B761_RS0113735

7. Gamma-glutamyltransferase, EC 2.3.2.2
   L-cysteinylglycine + L-glutamate => Reduced glutathione + Water  (cytosol)
   Genes: B761_RS0100935

Subsystem: Glutathione metabolism